ABC transporters - Escherichia coli K-12 MG1655
KEGG pathway eco02010
Organism: Escherichia coli K-12 MG1655 (Prokaryotes > Bacteria > Enterobacteria > Escherichia)
Class: Environmental Information Processing > Membrane transport

The ATP-binding cassette (ABC) transporters form one of the largest known protein families, and are widespread in bacteria, archaea, and eukaryotes. They couple ATP hydrolysis to active transport of a wide variety of substrates such as ions, sugars, lipids, sterols, peptides, proteins, and drugs. The structure of a prokaryotic ABC transporter usually consists of three components; typically two integral membrane proteins each having six transmembrane segments, two peripheral proteins that bind and hydrolyze ATP, and a periplasmic (or lipoprotein) substrate-binding protein. Many of the genes for the three components form operons as in fact observed in many bacterial and archaeal genomes. On the other hand, in a typical eukaryotic ABC transporter, the membrane spanning protein and the ATP-binding protein are fused, forming a multi-domain protein with the membrane-spanning domain (MSD) and the nucleotide-binding domain (NBD).

Interactions and regulation:
  Sulfate/Thiosulfate is linked to the complex of cysA + cysW + cysU + cysP (relation type not given).
  Orthophosphate is linked to the complex of pstB + pstA + pstC + pstS (relation type not given).
  L-Lysine/L-Arginine/L-Ornithine is linked to the complex of argT + hisQ + hisM + hisP (relation type not given).
  L-Glutamine is linked to the complex of glnQ + glnP + glnH (relation type not given).
  Orthophosphoric monoester is linked to the complex of phnC + phnD (relation type not given).
  L-Histidine is linked to the complex of hisP + hisQ + hisM + hisJ (relation type not given).
  Taurine is linked to the complex of tauB + tauC + tauA (relation type not given).
  Alkanesulfonate is linked to the complex of ssuB + ssuC + ssuA (relation type not given).
  L-Arginine is linked to the complex of artP + artQ + artM + artI + artJ (relation type not given).
  L-Glutamate/L-Aspartate is linked to the complex of gltL + gltJ + gltK + gltI (relation type not given).
  Spermidine/Putrescine is linked to the complex of potA + potB + potC + potD (relation type not given).
  Thiamine is linked to the complex of thiQ + thiP + thiB (relation type not given).
  Fe3+ is linked to afuC (relation type not given).
  Molybdate is linked to the complex of modF + modC + modB + modA (relation type not given).
  L-Cystine is linked to the complex of tcyN + tcyL + tcyJ (relation type not given).
  L-Amino acid is linked to the complex of yhdZ + yhdY + yhdX (relation type not given).
  Lipoprotein is linked to the complex of lolD + lolC/lolE (relation type not given).
  Putrescine is linked to the complex of potI + potG + potF + potH (relation type not given).
  Lipopolysaccharide is linked to the complex of lptB + lptG + lptF (relation type not given).
  Heme is linked to the complex of ccmA + ccmB + ccmC (relation type not given).
  Maltose/Maltodextrin is linked to the complex of malK + malG + malF + malE (relation type not given).
  Betaine/Choline/L-Proline is linked to the complex of proV + proW + proX (relation type not given).
  Betaine/Choline/L-Proline is linked to the complex of yehX + yehW/yehY + osmF (relation type not given).
  Galactose oligosaccharide/Cyclomaltodextrin/Maltodextrin is linked to malK (relation type not given).
  L-Valine/L-Leucine/L-Isoleucine is linked to the complex of livF + livG + livM + livH + livK/livJ (relation type not given).
  Mannitol/D-Sorbitol is linked to malK (relation type not given).
  D-Methionine is linked to the complex of metN + metI + metQ/nlpA (relation type not given).
  Oligopeptide is linked to the complex of oppF + oppD + oppC + oppB + oppA/mppA (relation type not given).
  Dipeptide/Heme/5-Aminolevulinate is linked to the complex of dppF + dppD + dppC + dppB + dppA (relation type not given).
  alpha,alpha-Trehalose/Maltose is linked to malK (relation type not given).
  Glutathione is linked to the complex of gsiA + gsiD + gsiC + gsiB (relation type not given).
  Nickel(2+) is linked to the complex of nikE + nikD + nikC + nikB + nikA (relation type not given).
  Fe(III)dicitrate is linked to the complex of fecB + fecC + fecE + fecD (relation type not given).
  Phospholipid is linked to the complex of mlaF + mlaE + mlaC + mlaD + mlaB (relation type not given).
  Vitamin B12 is linked to the complex of btuD + btuC + btuF (relation type not given).
  Coelichelin/Fe-enterobactin is linked to the complex of fepB + fepD + fepC + fepG (relation type not given).
  Fe(III)hydroxamate is linked to the complex of fhuD + fhuB + fhuC (relation type not given).
  Zinc cation is linked to the complex of znuC + znuB + znuA (relation type not given).
  L-Arabinose is linked to the complex of araG + araH + araF (relation type not given).
  Methyl beta-D-galactoside is linked to the complex of mglA + mglC + mglB (relation type not given).
  D-Xylose is linked to the complex of xylG + xylH + xylF (relation type not given).
  AI-2/D-Ribose/D-Xylose is linked to the complex of rbsA + rbsC + rbsB (relation type not given).
  D-Galactofuranose is linked to the complex of ytfQ + ytfR + ytfT/yjfF (relation type not given).
  D-Allose is linked to the complex of alsA + alsC + alsB (relation type not given).
  AI-2 is linked to the complex of lsrA + lsrD + lsrC + lsrB (relation type not given).
  sn-Glycerol 3-phosphate is linked to the complex of ugpC + ugpE + ugpA + ugpB (relation type not given).

Genes:
  cysP (b2425): thiosulfate/sulfate ABC transporter periplasmic binding protein CysP [K02048]
  sbp (b3917): sulfate/thiosulfate ABC transporter periplasmic binding protein Sbp [K23163]
  cysU (b2424): sulfate/thiosulfate ABC transporter inner membrane subunit CysU [K02046]
  cysW (b2423): sulfate/thiosulfate ABC transporter inner membrane subunit CysW [K02047]
  cysA (b2422): sulfate/thiosulfate ABC transporter ATP binding subunit [K02045; EC 7.3.2.3]
  tauA (b0365): taurine ABC transporter periplasmic binding protein [K15551]
  tauC (b0367): taurine ABC transporter membrane subunit [K15552]
  tauB (b0366): taurine ABC transporter ATP binding subunit [K10831; EC 7.6.2.7]
  ssuA (b0936): aliphatic sulfonate ABC transporter periplasmic binding protein [K15553]
  ssuC (b0934): aliphatic sulfonate ABC transporter membrane subunit [K15554]
  ssuB (b0933): aliphatic sulfonate ABC transporter ATP binding subunit [K15555; EC 7.6.2.14]
  modA (b0763): molybdate ABC transporter periplasmic binding protein [K02020]
  modB (b0764): molybdate ABC transporter membrane subunit [K02018]
  modC (b0765): molybdate ABC transporter ATP binding subunit [K02017; EC 7.3.2.5]
  modF (b0760): ABC family protein ModF [K05776]
  afuC (b0262): ABC transporter ATP-binding protein AfuC [K02010; EC 7.2.2.7]
  thiB (b0068): thiamine ABC transporter periplasmic binding protein [K02064]
  thiP (b0067): thiamine ABC transporter membrane subunit [K02063]
  thiQ (b0066): thiamine ABC transporter ATP binding subunit [K02062; EC 7.6.2.15]
  potD (b1123): spermidine preferential ABC transporter periplasmic binding protein [K11069]
  potC (b1124): spermidine preferential ABC transporter membrane subunit PotC [K11070]
  potB (b1125): spermidine preferential ABC transporter membrane subunit PotB [K11071]
  potA (b1126): spermidine preferential ABC transporter ATP binding subunit [K11072; EC 7.6.2.11]
  potF (b0854): putrescine ABC transporter periplasmic binding protein [K11073]
  potI (b0857): putrescine ABC transporter membrane subunit PotI [K11074]
  potH (b0856): putrescine ABC transporter membrane subunit PotH [K11075]
  potG (b0855): putrescine ABC transporter ATP binding subunit [K11076; EC 7.6.2.16]
  proX (b2679): glycine betaine ABC transporter periplasmic binding protein ProX [K02002]
  proW (b2678): glycine betaine ABC transporter membrane subunit ProW [K02001]
  proV (b2677): glycine betaine ABC transporter ATP binding subunit ProV [K02000; EC 7.6.2.9]
  osmF (b2131): glycine betaine ABC transporter periplasmic binding protein OsmF [K05845]
  yehW (b2128): glycine betaine ABC transporter membrane subunit YehW [K05846]
  yehY (b2130): glycine betaine ABC transporter membrane subunit YehY [K05846]
  yehX (b2129): glycine betaine ABC transporter ATP binding subunit YehX [K05847; EC 7.6.2.9]
  malE (b4034): maltose ABC transporter periplasmic binding protein [K10108]
  malF (b4033): maltose ABC transporter membrane subunit MalF [K10109]
  malG (b4032): maltose ABC transporter membrane subunit MalG [K10110]
  malK (b4035): maltose ABC transporter ATP binding subunit [K10111; EC 7.5.2.-]
  yphF (b2548): putative ABC transporter periplasmic binding protein YphF [K23545]
  yphD (b2546): putative ABC transporter membrane subunit YphD [K23546]
  yphE (b2547): putative ABC transporter ATP-binding protein YphE [K23547]
  mlaC (b3192): intermembrane phospholipid transport system - periplasmic binding protein [K07323]
  mlaD (b3193): intermembrane phospholipid transport system, substrate binding protein MlaD [K02067]
  mlaE (b3194): intermembrane phospholipid transport system, integral membrane subunit MlaE [K02066]
  mlaB (b3191): intermembrane phospholipid transport system protein MlaB [K07122]
  mlaF (b3195): intermembrane phospholipid transport system, ATP binding subunit MlaF [K02065]
  rbsB (b3751): ribose ABC transporter periplasmic binding protein [K10439]
  rbsC (b3750): ribose ABC transporter membrane subunit [K10440]
  rbsA (b3749): ribose ABC transporter ATP binding subunit [K10441; EC 7.5.2.7]
  rbsD (b3748): D-ribose pyranase [K06726; EC 5.4.99.62]
  araF (b1901): arabinose ABC transporter periplasmic binding protein [K10537]
  araH (b4460): arabinose ABC transporter membrane subunit [K10538]
  araG (b1900): arabinose ABC transporter ATP binding subunit [K10539; EC 7.5.2.12]
  ytfQ (b4227): galactofuranose ABC transporter periplasmic binding protein [K23508]
  ytfT (b4230): galactofuranose ABC transporter putative membrane subunit YtfT [K23509]
  yjfF (b4231): galactofuranose ABC transporter putative membrane subunit YjtF [K23509]
  ytfR (b4485): galactofuranose ABC transporter putative ATP binding subunit [K10820; EC 7.5.2.9]
  mglB (b2150): D-galactose/methyl-galactoside ABC transporter periplasmic binding protein [K10540]
  mglC (b2148): D-galactose/methyl-galactoside ABC transporter membrane subunit [K10541]
  mglA (b2149): D-galactose/methyl-galactoside ABC transporter ATP binding subunit [K10542; EC 7.5.2.11]
  xylF (b3566): xylose ABC transporter periplasmic binding protein [K10543]
  xylH (b3568): xylose ABC transporter membrane subunit [K10544]
  xylG (b3567): xylose ABC transporter ATP binding subunit [K10545; EC 7.5.2.10]
  alsB (b4088): D-allose ABC transporter periplasmic binding protein [K10549]
  alsC (b4086): D-allose ABC transporter membrane subunit [K10550]
  alsA (b4087): D-allose ABC transporter ATP binding subunit [K10551; EC 7.5.2.8]
  ugpB (b3453): sn-glycerol 3-phosphate ABC transporter periplasmic binding protein [K05813]
  ugpA (b3452): sn-glycerol 3-phosphate ABC transporter membrane subunit UgpA [K05814]
  ugpE (b3451): sn-glycerol 3-phosphate ABC transporter membrane subunit UgpE [K05815]
  ugpC (b3450): sn-glycerol 3-phosphate ABC transporter ATP binding subunit [K05816; EC 7.6.2.10]
  pstS (b3728): phosphate ABC transporter periplasmic binding protein [K02040]
  pstC (b3727): phosphate ABC transporter membrane subunit PstC [K02037]
  pstA (b3726): phosphate ABC transporter membrane subunit PstA [K02038]
  pstB (b3725): phosphate ABC transporter ATP binding subunit [K02036; EC 7.3.2.1]
  phnD (b4105): phosphonate/phosphate ABC transporter periplasmic binding protein [K02044]
  phnC (b4106): phosphonate/phosphate ABC transporter ATP binding subunit [K02041; EC 7.3.2.2]
  argT (b2310): lysine/arginine/ornithine ABC transporter periplasmic binding protein [K10013]
  hisM (b2307): lysine/arginine/ornithine ABC transporter/histidine ABC transporter, membrane subunit HisM [K10015]
  hisQ (b2308): lysine/arginine/ornithine ABC transporter/histidine ABC transporter, membrane subunit HisQ [K10016]
  hisP (b2306): lysine/arginine/ornithine ABC transporter/histidine ABC transporter, ATP binding subunit [K10017; EC 7.4.2.1]
  hisJ (b2309): histidine ABC transporter periplasmic binding protein [K10014]
  glnH (b0811): L-glutamine ABC transporter periplasmic binding protein [K10036]
  glnP (b0810): L-glutamine ABC transporter membrane subunit [K10037]
  glnQ (b0809): L-glutamine ABC transporter ATP binding subunit [K10038; EC 7.4.2.1]
  artJ (b0860): L-arginine ABC transporter periplasmic binding protein [K09996]
  artI (b0863): putative ABC transporter periplasmic binding protein ArtI [K09997]
  artM (b0861): L-arginine ABC transporter membrane subunit ArtM [K09998]
  artQ (b0862): L-arginine ABC transporter membrane subunit ArtQ [K09999]
  artP (b0864): L-arginine ABC transporter ATP binding subunit [K10000; EC 7.4.2.1]
  gltI (b0655): glutamate/aspartate ABC transporter periplasmic binding protein [K10001]
  gltK (b0653): glutamate/aspartate ABC transporter membrane subunit GltK [K10002]
  gltJ (b0654): glutamate/aspartate ABC transporter membrane subunit GltJ [K10003]
  gltL (b0652): glutamate/aspartate ABC transporter ATP binding subunit [K10004; EC 7.4.2.1]
  yhdX (b3269): putative ABC transporter membrane subunit YhdX [K09970]
  yhdY (b3270): putative ABC transporter membrane subunit YhdY [K09971]
  yhdZ (b3271): putative ABC transporter ATP-binding subunit YhdZ [K09972; EC 7.4.2.1]
  tcyJ (b1920): cystine ABC transporter periplasmic binding protein [K02424]
  tcyL (b1918): cystine ABC transporter membrane subunit [K10009]
  tcyN (b1917): cystine ABC transporter ATP binding subunit [K10010; EC 7.4.2.1]
  livK (b3458): L-leucine/L-phenylalanine ABC transporter periplasmic binding protein [K01999]
  livJ (b3460): branched chain amino acid/phenylalanine ABC transporter periplasmic binding protein [K01999]
  livH (b3457): branched chain amino acid/phenylalanine ABC transporter membrane subunit LivH [K01997]
  livM (b3456): branched chain amino acid/phenylalanine ABC transporter membrane subunit LivM [K01998]
  livG (b3455): branched chain amino acid/phenylalanine ABC transporter ATP binding subunit LivG [K01995]
  livF (b3454): branched chain amino acid/phenylalanine ABC transporter ATP binding subunit LivF [K01996]
  metQ (b0197): L-methionine/D-methionine ABC transporter membrane anchored binding protein [K02073]
  nlpA (b3661): lipoprotein-28 [K02073]
  metI (b0198): L-methionine/D-methionine ABC transporter membrane subunit [K02072]
  metN (b0199): L-methionine/D-methionine ABC transporter ATP binding subunit [K02071]
  oppA (b1243): oligopeptide ABC transporter periplasmic binding protein [K15580]
  mppA (b1329): murein tripeptide ABC transporter periplasmic binding protein [K15580]
  oppB (b1244): murein tripeptide ABC transporter/oligopeptide ABC transporter inner membrane subunit OppB [K15581]
  oppC (b1245): murein tripeptide ABC transporter/oligopeptide ABC transporter inner membrane subunit OppC [K15582]
  oppD (b1246): murein tripeptide ABC transporter/oligopeptide ABC transporter ATP binding subunit OppD [K15583]
  oppF (b1247): murein tripeptide ABC transporter/oligopeptide ABC transporter ATP binding subunit OppF [K10823]
  dppA (b3544): dipeptide ABC transporter periplasmic binding protein [K12368]
  dppB (b3543): dipeptide ABC transporter membrane subunit DppB [K12369]
  dppC (b3542): dipeptide ABC transporter membrane subunit DppC [K12370]
  dppD (b3541): dipeptide ABC transporter ATP binding subunit DppD [K12371]
  dppF (b3540): dipeptide ABC transporter ATP binding subunit DppF [K12372]
  sapA (b1294): putative periplasmic binding protein SapA [K19226]
  sapB (b1293): putrescine ABC exporter membrane subunit SapB [K19227]
  sapC (b1292): putrescine ABC exporter membrane protein SapC [K19228]
  sapD (b1291): putrescine ABC exporter ATP binding protein SapD [K19229]
  sapF (b1290): putrescine ABC exporter ATP binding protein SapF [K19230]
  nikA (b3476): Ni(2(+)) ABC transporter periplasmic binding protein [K15584]
  nikB (b3477): Ni(2(+)) ABC transporter membrane subunit NikB [K15585]
  nikC (b3478): Ni(2(+)) ABC transporter membrane subunit NikC [K15586]
  nikD (b3479): Ni(2(+)) ABC transporter ATP binding subunit NikD [K15587; EC 7.2.2.11]
  nikE (b3480): Ni(2(+)) ABC transporter ATP binding subunit NikE [K10824; EC 7.2.2.11]
  gsiB (b0830): glutathione ABC transporter periplasmic binding protein [K13889]
  gsiC (b0831): glutathione ABC transporter membrane subunit GsiC [K13890]
  gsiD (b0832): glutathione ABC transporter membrane subunit GsiD [K13891]
  gsiA (b0829): glutathione ABC transporter ATP binding subunit GsiA [K13892]
  yejA (b2177): putative oligopeptide ABC transporter periplasmic binding protein YejA [K13893]
  yejB (b2178): putative oligopeptide ABC transporter membrane subunit YejB [K13894]
  yejE (b2179): putative oligopeptide ABC transporter membrane subunit YejE [K13895]
  yejF (b2180): putative oligopeptide ABC transporter ATP binding subunit YejF [K13896]
  fecB (b4290): ferric citrate ABC transporter periplasmic binding protein [K23181]
  fecD (b4288): ferric citrate ABC transporter membrane subunit FecD [K23182]
  fecC (b4289): ferric citrate ABC transporter membrane subunit FecC [K23183]
  fecE (b4287): ferric citrate ABC transporter ATP binding subunit [K23184; EC 7.2.2.18]
  fepB (b0592): ferric enterobactin ABC transporter periplasmic binding protein [K23185]
  fepD (b0590): ferric enterobactin ABC transporter membrane subunit FebD [K23186]
  fepG (b0589): ferric enterobactin ABC transporter membrane subunit FepG [K23187]
  fepC (b0588): ferric enterobactin ABC transporter ATP binding subunit [K23188; EC 7.2.2.17, 7.2.2.-]
  fhuD (b0152): iron(III) hydroxamate ABC transporter periplasmic binding protein [K23227]
  fhuB (b0153): iron(III) hydroxamate ABC transporter membrane subunit [K23228]
  fhuC (b0151): iron(III) hydroxamate ABC transporter ATP binding subunit [K10829; EC 7.2.2.16]
  btuF (b0158): vitamin B12 ABC transporter periplasmic binding protein [K06858]
  btuC (b1711): vitamin B12 ABC transporter membrane subunit [K06073]
  btuD (b1709): vitamin B12 ABC transporter ATP binding subunit [K06074; EC 7.6.2.8]
  znuA (b1857): Zn(2(+)) ABC transporter periplasmic binding protein [K09815]
  znuB (b1859): Zn(2(+)) ABC transporter membrane subunit [K09816]
  znuC (b1858): Zn(2(+)) ABC transporter ATP binding subunit [K09817; EC 7.2.2.20]
  lsrB (b1516): Autoinducer-2 ABC transporter periplasmic binding protein [K10555]
  lsrC (b1514): Autoinducer-2 ABC transporter membrane subunit LsrC [K10556]
  lsrD (b1515): Autoinducer-2 ABC transporter membrane subunit LsrD [K10557]
  lsrA (b1513): Autoinducer-2 ABC transporter ATP binding subunit [K10558]
  lolC (b1116): lipoprotein release complex - inner membrane subunit [K09808]
  lolE (b1118): lipoprotein release complex - inner membrane subunit [K09808]
  lolD (b1117): lipoprotein release complex - ATP binding subunit [K09810; EC 7.6.2.-]
  ccmD (b2198): cytochrome c maturation protein D [K02196]
  ccmC (b2199): cytochrome c maturation protein C [K02195]
  ccmB (b2200): cytochrome c maturation protein B [K02194]
  ccmA (b2201): cytochrome c maturation protein A [K02193; EC 7.6.2.5]
  lptF (b4261): lipopolysaccharide transport system protein LptF [K07091]
  lptG (b4262): lipopolysaccharide transport system protein LptG [K11720]
  lptB (b3201): lipopolysaccharide transport system ATP binding protein LptB [K06861; EC 7.5.2.5]
  ftsX (b3462): cell division protein FtsX [K09811]
  ftsE (b3463): cell division protein FtsE [K09812]
  msbA (b0914): ATP-binding lipopolysaccharide transport protein [K11085; EC 7.5.2.6]
  mdlA (b0448): ABC transporter family protein MdlA [K18889]
  mdlB (b0449): ABC transporter family protein MdlB [K18890]
  cydC (b0886): glutathione/L-cysteine ABC exporter subunit CydC [K16012]
  cydD (b0887): glutathione/L-cysteine ABC exporter subunit CydD [K16013]
  macB (b0879): ABC-type tripartite efflux pump ATP binding/membrane subunit [K05685; EC 7.6.2.-]
  yojI (b2211): ABC transporter family protein/microcin J25 efflux protein [K06159]
  yddA (b1496): ABC transporter family protein YddA [K02471]

Compounds on the reference map, across all species:
Orthophosphate; L-Glutamate; D-Glucose; Heme; Manganese; Glycine; Zinc cation; L-Alanine; L-Lysine; L-Aspartate; Glutathione; Sulfate; L-Arginine; L-Glutamine; L-Serine; Copper; L-Ornithine; L-Phenylalanine; Urea; Nitrite; Sucrose; sn-Glycerol 3-phosphate; D-Fructose; Oligopeptide; Dipeptide; Choline; Glycerol; Biotin; D-Ribose; L-Leucine; Putrescine; L-Histidine; myo-Inositol; N-Acetyl-D-glucosamine; L-Proline; L-Amino acid; D-Mannose; Cobalt ion; D-Xylose; L-Valine; Cellobiose; L-Threonine; Maltose; Adenosine; Lactose; Nitrate; Taurine; Riboflavin; L-Arabinose; HCO3-; Nickel; Inosine; Uridine; Spermidine; Thiosulfate; Deoxyguanosine; D-Galacturonate; Lipopolysaccharide; Thiamine; Xylitol; Guanosine; Mannitol; L-Isoleucine; 5-Aminolevulinate; Pectate; Cytidine; Carnitine; L-Cystine; Raffinose; Erythritol; Deoxyuridine; Deoxyadenosine; Betaine; D-Sorbitol; D-Methionine; Phospholipid; Deoxycytidine; Choline sulfate; Cyclomaltodextrin; alpha,alpha-Trehalose; Orthophosphoric monoester; Hydroxyproline; Inositol 1-phosphate; 4-Trimethylammoniobutanoate; 4-Amino-5-hydroxymethyl-2-methylpyrimidine; Sodium cation; Cyanate; D-Allose; Phthalate; Xylobiose; Bacitracin; Chitobiose; Nopaline; D-Rhamnose; Xanthosine; Lipoprotein; Maltotriose; Maltodextrin; Oleandomycin; Isomaltotriose; Digalacturonate; 2-Aminoethylphosphonate; Galactose oligosaccharide; Methyl beta-D-galactoside; (E)-4-(Trimethylammonio)but-2-enoate; Octopine; Ciprofloxacin; Melibiose; Deoxyinosine; Vitamin B12; Fe(III)hydroxamate; Fe(III)dicitrate; Fe-enterobactin; Molybdate; Norfloxacin; Capsular polysaccharide; Lipo-oligosaccharide; Teichoic acid; Hemine; Sparfloxacin; Moxifloxacin; Polymyxin B; Colistin sulfate; Fe2+; Fe3+; Alkanesulfonate; Coelichelin; AI-2; Mannopine; Nickel(2+); N-Formyl-4-amino-5-aminomethyl-2-methylpyrimidine; alpha-1,5-L-Arabinobiose; alpha-1,5-L-Arabinotriose; alpha-1,5-L-Arabinotetraose; Aldotetraouronic acid; Tungstate; D-Galactofuranose; S-Methyl-L-cysteine; Maltotetraose

References:
  Tomii K and Kanehisa M. A comparative analysis of ABC transporters in complete microbial genomes. Genome Res 8:1048-59 (1998) PMID:9799792
  Sperandeo P et al. Functional analysis of the protein machinery required for transport of lipopolysaccharide to the outer membrane of Escherichia coli. J Bacteriol 190:4460-9 (2008) doi:10.1128/JB.00270-08
  Ruiz N et al. Identification of two inner-membrane proteins required for the transport of lipopolysaccharide to the outer membrane of Escherichia coli. Proc Natl Acad Sci U S A 105:5537-42 (2008) doi:10.1073/pnas.0801196105
  Omata T et al. Identification of an ATP-binding cassette transporter involved in bicarbonate uptake in the cyanobacterium Synechococcus sp. strain PCC 7942. Proc Natl Acad Sci U S A 96:13571-6 (1999) doi:10.1073/pnas.96.23.13571
  Quintero MJ et al. Identification of genes encoding amino acid permeases by inactivation of selected ORFs from the Synechocystis genomic sequence. Genome Res 11:2034-40 (2001) doi:10.1101/gr.196301
  Picossi S et al. ABC-type neutral amino acid permease N-I is required for optimal diazotrophic growth and is repressed in the heterocysts of Anabaena sp. strain PCC 7120. Mol Microbiol 57:1582-92 (2005) doi:10.1111/j.1365-2958.2005.04791.x
  Valladares A et al. An ABC-type, high-affinity urea permease identified in cyanobacteria. Mol Microbiol 43:703-15 (2002) doi:10.1046/j.1365-2958.2002.02778.x
  Richard-Fogal CL et al. Topology and function of CcmD in cytochrome c maturation. J Bacteriol 190:3489-93 (2008) doi:10.1128/JB.00146-08
  Suzuki H et al. The yliA, -B, -C, and -D genes of Escherichia coli K-12 encode a novel glutathione importer with an ATP-binding cassette. J Bacteriol 187:5861-7 (2005) doi:10.1128/JB.187.17.5861-5867.2005
  Novikova M et al. The Escherichia coli Yej transporter is required for the uptake of translation inhibitor microcin C. J Bacteriol 189:8361-5 (2007) doi:10.1128/JB.01028-07
  Tikhonova EB et al. Reconstitution of the Escherichia coli macrolide transporter: the periplasmic membrane fusion protein MacA stimulates the ATPase activity of MacB. Mol Microbiol 63:895-910 (2007) doi:10.1111/j.1365-2958.2006.05549.x
  Yamanaka H et al. MacAB is involved in the secretion of Escherichia coli heat-stable enterotoxin II. J Bacteriol 190:7693-8 (2008) doi:10.1128/JB.00853-08
